A KEGG organism pathway
Organism: Rhizobium indigoferae (Prokaryotes > Bacteria > Alphaproteobacteria > Rhizobium)
Genes are placed on KEGG's reference pathway by orthology. The organism may not use every step.
Only part of this genome's gene assignments is listed here. (part 3 of 3)

Further reactions:
  L-Ornithine <=> L-Proline. L-Ornithine <=> L-Proline + Ammonia (R00671, EC 4.3.1.12). Catalysed by ornithine cyclodeaminase: U5G49_002653.
  sn-Glycerol 3-phosphate <=> Glycerone phosphate. sn-Glycerol 3-phosphate + NAD+ <=> Glycerone phosphate + NADH + H+ (R00842, EC 1.1.1.94). Catalysed by glycerol-3-phosphate dehydrogenase (NAD(P)+): U5G49_004128.
  sn-Glycerol 3-phosphate <=> Glycerone phosphate. sn-Glycerol 3-phosphate + NADP+ <=> Glycerone phosphate + NADPH + H+ (R00844, EC 1.1.1.94). Catalysed by glycerol-3-phosphate dehydrogenase (NAD(P)+): U5G49_004128.
  sn-Glycerol 3-phosphate <=> 1-Acyl-sn-glycerol 3-phosphate. Acyl phosphate + sn-Glycerol 3-phosphate <=> 1-Acyl-sn-glycerol 3-phosphate + Orthophosphate (R12241, EC 2.3.1.275). Catalysed by acyl phosphate:glycerol-3-phosphate acyltransferase: plsY (U5G49_001436).
  D-Ribulose 5-phosphate <=> D-Xylulose 5-phosphate (R01529, EC 5.1.3.1). Catalysed by ribulose-phosphate 3-epimerase: rpe (U5G49_002147).
  2-Polyprenyl-6-methoxy-1,4-benzoquinone <=> 2-Polyprenyl-3-methyl-6-methoxy-1,4-benzoquinone. 2-Polyprenyl-6-methoxy-1,4-benzoquinone + S-Adenosyl-L-methionine <=> 2-Polyprenyl-3-methyl-6-methoxy-1,4-benzoquinone + S-Adenosyl-L-homocysteine (R08774). Catalysed by demethylmenaquinone methyltransferase / 2-methoxy-6-polyprenyl-1,4-benzoquinol methylase: ubiE.
  2-Polyprenyl-3-methyl-6-methoxy-1,4-benzoquinone <=> 2-Polyprenyl-3-methyl-5-hydroxy-6-methoxy-1,4-benzoquinone. 2-Polyprenyl-3-methyl-6-methoxy-1,4-benzoquinone + Reduced acceptor + Oxygen <=> 2-Polyprenyl-3-methyl-5-hydroxy-6-methoxy-1,4-benzoquinone + Acceptor + H2O (R08775, EC 1.14.13.-). Catalysed by 3-demethoxyubiquinol 3-hydroxylase: U5G49_002544.
  D-Fructose 1,6-bisphosphate <=> Glycerone phosphate + D-Glyceraldehyde 3-phosphate (R01068, EC 4.1.2.13). Catalysed by fructose-bisphosphate aldolase, class I: U5G49_003625; fructose-bisphosphate aldolase, class II: fba (U5G49_005619).
  D-Glyceraldehyde 3-phosphate <=> Glycerone phosphate (R01015, EC 5.3.1.1). Catalysed by triosephosphate isomerase (TIM): tpiA (U5G49_002054).
  D-Glyceraldehyde 3-phosphate <=> 3-Phospho-D-glyceroyl phosphate. D-Glyceraldehyde 3-phosphate + Orthophosphate + NAD+ <=> 3-Phospho-D-glyceroyl phosphate + NADH + H+ (R01061, EC 1.2.1.12). Catalysed by glyceraldehyde 3-phosphate dehydrogenase (phosphorylating): gap (U5G49_003620).
  D-Glyceraldehyde 3-phosphate + D-Fructose 6-phosphate <=> D-Erythrose 4-phosphate + D-Xylulose 5-phosphate. D-Fructose 6-phosphate + D-Glyceraldehyde 3-phosphate <=> D-Erythrose 4-phosphate + D-Xylulose 5-phosphate (R01067, EC 2.2.1.1). Catalysed by transketolase: U5G49_002270, U5G49_002271, tkt (U5G49_003619).
  D-Glyceraldehyde 3-phosphate + Sedoheptulose 7-phosphate <=> D-Xylulose 5-phosphate + D-Ribose 5-phosphate. Sedoheptulose 7-phosphate + D-Glyceraldehyde 3-phosphate <=> D-Ribose 5-phosphate + D-Xylulose 5-phosphate (R01641, EC 2.2.1.1). Catalysed by transketolase: U5G49_002270, U5G49_002271, tkt.
  D-Ribose 5-phosphate <=> 5-Phospho-alpha-D-ribose 1-diphosphate. ATP + D-Ribose 5-phosphate <=> AMP + 5-Phospho-alpha-D-ribose 1-diphosphate (R01049, EC 2.7.6.1). Catalysed by ribose-phosphate pyrophosphokinase: U5G49_003132.
  D-Ribose 5-phosphate <=> D-Ribulose 5-phosphate (R01056, EC 5.3.1.6). Catalysed by ribose 5-phosphate isomerase A: rpiA (U5G49_002247); ribose 5-phosphate isomerase B: rpiB (U5G49_002086).
  D-Glyceraldehyde 3-phosphate + Sedoheptulose 7-phosphate <=> D-Erythrose 4-phosphate + D-Fructose 6-phosphate. Sedoheptulose 7-phosphate + D-Glyceraldehyde 3-phosphate <=> D-Erythrose 4-phosphate + D-Fructose 6-phosphate (R08575, EC 2.2.1.2). Catalysed by transaldolase: tal (U5G49_003825).
  D-Fructose 6-phosphate <=> D-Fructose 1,6-bisphosphate. Diphosphate + D-Fructose 6-phosphate <=> Orthophosphate + D-Fructose 1,6-bisphosphate (R00764, EC 2.7.1.90). Catalysed by diphosphate-dependent phosphofructokinase: U5G49_002969.
  2-Oxoadipate <=> Glutaryl-CoA. 2-Oxoadipate + CoA + NAD+ <=> Glutaryl-CoA + CO2 + NADH + H+ (R01933, EC 1.2.1.-). Catalysed by dihydrolipoyl dehydrogenase: lpdA; 2-oxoglutarate dehydrogenase E2 component (dihydrolipoamide succinyltransferase): odhB.
  Deacetylcephalosporin C <=> Cephalosporin C. Cephalosporin C + H2O <=> Deacetylcephalosporin C + Acetate (R03062, EC 3.1.1.41). Catalysed by cephalosporin-C deacetylase: U5G49_002440.
  Indole <=> L-Tryptophan. L-Serine + Indole <=> L-Tryptophan + H2O (R00674, EC 4.2.1.20). Catalysed by tryptophan synthase alpha chain: trpA; tryptophan synthase beta chain: trpB.
  Shikimate <=> 3-Dehydroshikimate. Shikimate + PQQ <=> 3-Dehydroshikimate + PQQH2 (R02415, EC 1.1.5.8). Catalysed by quinate dehydrogenase (quinone): U5G49_003497.
  L-Arginine <=> Urea + L-Ornithine. L-Arginine + H2O <=> L-Ornithine + Urea (R00551, EC 3.5.3.1). Catalysed by arginase: rocF (U5G49_004039).
  Urea-1-carboxylate <=> CO2. Urea-1-carboxylate + H2O <=> 2 CO2 + 2 Ammonia (R00005, EC 3.5.1.54). Catalysed by allophanate hydrolase: U5G49_002009.
  L-Arginine <=> L-Citrulline. L-Arginine + H2O <=> L-Citrulline + Ammonia (R00552, EC 3.5.3.6). Catalysed by arginine deiminase: arcA (U5G49_005731).
  Agmatine <=> Putrescine. Agmatine + H2O <=> Putrescine + Urea (R01157, EC 3.5.3.11). Catalysed by agmatinase: speB (U5G49_001357), speB (U5G49_005934).
  Propanoyl-CoA <=> (S)-Methylmalonyl-CoA. ATP + Propanoyl-CoA + HCO3- <=> ADP + Orthophosphate + (S)-Methylmalonyl-CoA (R01859, EC 6.4.1.3). Catalysed by propionyl-CoA carboxylase alpha subunit: U5G49_002099; propionyl-CoA carboxylase beta subunit: U5G49_002105.
  Prephenate <=> 3-(4-Hydroxyphenyl)pyruvate. Prephenate + NAD+ <=> 3-(4-Hydroxyphenyl)pyruvate + CO2 + NADH + H+ (R01728, EC 1.3.1.12). Catalysed by cyclohexadieny/prephenate dehydrogenase: U5G49_003992.
  Isocitrate <=> Oxalosuccinate. Isocitrate + NADP+ <=> Oxalosuccinate + NADPH + H+ (R01899, EC 1.1.1.42). Catalysed by isocitrate dehydrogenase: U5G49_002184, U5G49_007221.
  Oxalosuccinate <=> 2-Oxoglutarate. Oxalosuccinate <=> 2-Oxoglutarate + CO2 (R00268, EC 1.1.1.42). Catalysed by isocitrate dehydrogenase: U5G49_002184, U5G49_007221.
  (S)-Malate <=> Fumarate. (S)-Malate <=> Fumarate + H2O (R01082, EC 4.2.1.2). Catalysed by fumarate hydratase, class I: U5G49_002255; fumarate hydratase, class II: fumC (U5G49_002253), fumC (U5G49_006456).
  D-Glucose 1-phosphate <=> alpha-D-Glucose 6-phosphate (R00959, EC 5.4.2.2). Catalysed by phosphoglucomutase: U5G49_003738.
  alpha-D-Glucose 6-phosphate <=> beta-D-Glucose 6-phosphate (R02739, EC 5.3.1.9). Catalysed by glucose-6-phosphate isomerase: pgi (U5G49_000132).
  beta-D-Glucose 6-phosphate <=> D-Glucono-1,5-lactone 6-phosphate. beta-D-Glucose 6-phosphate + NADP+ <=> D-Glucono-1,5-lactone 6-phosphate + NADPH + H+ (R02736, EC 1.1.1.363, 1.1.1.49). Catalysed by glucose-6-phosphate 1-dehydrogenase: zwf (U5G49_000390), zwf (U5G49_000946).
  D-Glucono-1,5-lactone 6-phosphate <=> 6-Phospho-D-gluconate. D-Glucono-1,5-lactone 6-phosphate + H2O <=> 6-Phospho-D-gluconate (R02035, EC 3.1.1.31). Catalysed by 6-phosphogluconolactonase: pgl (U5G49_000389).
  6-Phospho-D-gluconate <=> D-Ribulose 5-phosphate. 6-Phospho-D-gluconate + NADP+ <=> D-Ribulose 5-phosphate + CO2 + NADPH + H+ (R01528, EC 1.1.1.44). Catalysed by 6-phosphogluconate dehydrogenase: gndA (U5G49_002356), gnd (U5G49_003610).
  6-Phospho-D-gluconate <=> D-Ribulose 5-phosphate. 6-Phospho-D-gluconate + NAD+ <=> D-Ribulose 5-phosphate + CO2 + NADH + H+ (R10221, EC 1.1.1.343). Catalysed by 6-phosphogluconate dehydrogenase: gndA, gnd.
  beta-D-Glucose 6-phosphate <=> D-Glucono-1,5-lactone 6-phosphate. beta-D-Glucose 6-phosphate + NAD+ <=> D-Glucono-1,5-lactone 6-phosphate + NADH + H+ (R10907, EC 1.1.1.363). Catalysed by glucose-6-phosphate 1-dehydrogenase: zwf.
  alpha-D-Glucose 6-phosphate <=> beta-D-Fructose 6-phosphate (R02740, EC 5.3.1.9). Catalysed by glucose-6-phosphate isomerase: pgi.
  alpha-D-Glucose 6-phosphate <=> D-Fructose 6-phosphate (R13199, EC 5.3.1.9). Catalysed by glucose-6-phosphate isomerase: pgi.
  D-Glucose 1-phosphate <=> D-Glucose 6-phosphate (R08639, EC 5.4.2.2). Catalysed by phosphoglucomutase: U5G49_003738.
  D-Glucose 6-phosphate <=> D-Glucose. ATP + D-Glucose <=> ADP + D-Glucose 6-phosphate (R00299, EC 2.7.1.2). Catalysed by glucokinase: U5G49_004570.
  D-Glucono-1,5-lactone <=> D-Gluconic acid. D-Glucono-1,5-lactone + H2O <=> D-Gluconic acid (R01519, EC 3.1.1.17). Catalysed by gluconolactonase: U5G49_003862.
  D-Gluconic acid <=> 6-Phospho-D-gluconate. ATP + D-Gluconic acid <=> ADP + 6-Phospho-D-gluconate (R01737, EC 2.7.1.12). Catalysed by gluconokinase: U5G49_000425.
  D-Glucose <=> D-Glucono-1,5-lactone. D-Glucose + Ubiquinone <=> D-Glucono-1,5-lactone + Ubiquinol (R06620, EC 1.1.5.2). Catalysed by quinoprotein glucose dehydrogenase: U5G49_000997.
  D-Glucose 6-phosphate <=> D-Fructose 6-phosphate (R00771, EC 5.3.1.9). Catalysed by glucose-6-phosphate isomerase: pgi.
  1D-myo-Inositol 3-phosphate <=> myo-Inositol. 1D-myo-Inositol 3-phosphate + H2O <=> myo-Inositol + Orthophosphate (R01187, EC 3.1.3.25). Catalysed by myo-inositol-1(or 4)-monophosphatase: U5G49_000527, U5G49_003639.
  myo-Inositol <=> 2,4,6/3,5-Pentahydroxycyclohexanone. myo-Inositol + NAD+ <=> 2,4,6/3,5-Pentahydroxycyclohexanone + NADH + H+ (R01183, EC 1.1.1.18). Catalysed by myo-inositol 2-dehydrogenase / D-chiro-inositol 1-dehydrogenase: iolG (U5G49_003281).
  Starch <=> D-Glucose 1-phosphate. Starch + Orthophosphate <=> Amylose + D-Glucose 1-phosphate (R02111, EC 2.4.1.1). Catalysed by glycogen phosphorylase: U5G49_003734; 4-alpha-glucanotransferase: malQ (U5G49_005837).
  Starch <=> Maltose + Dextrin. Starch <=> Dextrin + Maltose (R02112, EC 3.2.1.1). Catalysed by maltose alpha-D-glucosyltransferase / alpha-amylase: treS (U5G49_005850).
  Maltodextrin <=> Maltose. Maltodextrin + H2O <=> Maltose (R11262, EC 3.2.1.1). Catalysed by maltose alpha-D-glucosyltransferase / alpha-amylase: treS.
  L-Homoserine <=> O-Succinyl-L-homoserine. Succinyl-CoA + L-Homoserine <=> CoA + O-Succinyl-L-homoserine (R01777, EC 2.3.1.46). Catalysed by homoserine O-succinyltransferase/O-acetyltransferase: metA (U5G49_004254).
  Succinate <=> Succinyl-CoA. ATP + Succinate + CoA <=> ADP + Orthophosphate + Succinyl-CoA (R00405, EC 6.2.1.5). Catalysed by succinyl-CoA synthetase alpha subunit: sucD (U5G49_004091); succinyl-CoA synthetase beta subunit: sucC (U5G49_004093).
  Succinate <=> Fumarate. Quinone + Succinate <=> Hydroquinone + Fumarate (R02164, EC 1.3.5.1). Catalysed by succinate dehydrogenase flavoprotein subunit: sdhA (U5G49_004099), sdhA (U5G49_006458); succinate dehydrogenase iron-sulfur subunit: U5G49_004098, U5G49_006457; succinate dehydrogenase cytochrome b subunit: sdhC (U5G49_004101), sdhC (U5G49_006460); succinate dehydrogenase membrane anchor subunit: sdhD (U5G49_004100), sdhD (U5G49_006459).
  L-Threonine <=> Glycine. L-Threonine <=> Glycine + Acetaldehyde (R00751, EC 4.1.2.48). Catalysed by threonine aldolase: U5G49_003703.
  L-Threonine <=> 2-Oxobutanoate. L-Threonine <=> 2-Oxobutanoate + Ammonia (R00996, EC 4.3.1.19). Catalysed by threonine dehydratase: ilvA, U5G49_003667; L-serine/L-threonine ammonia-lyase: U5G49_004346.
  Penicillin <=> Penicilloic acid. Penicillin + H2O <=> Penicilloic acid (R06363, EC 3.5.2.6). Catalysed by beta-lactamase class A: bla (U5G49_000995), U5G49_004914.
  Fe-coproporphyrin III <=> Coproporphyrin III. Fe-coproporphyrin III + 2 H+ <=> Coproporphyrin III + Fe2+ (R11329, EC 4.99.1.9). Catalysed by protoporphyrin/coproporphyrin ferrochelatase: hemH.
  Aminofructose 6-phosphate <=> Iminoerythrose 4-phosphate. Aminofructose 6-phosphate + D-Ribose 5-phosphate <=> Iminoerythrose 4-phosphate + Sedoheptulose 7-phosphate (R06590, EC 2.2.1.1). Catalysed by transketolase: U5G49_002270, U5G49_002271, tkt.
  Cadaverine <=> 5-Aminopentanal. Cadaverine + H2O + Oxygen <=> 5-Aminopentanal + Ammonia + Hydrogen peroxide (R06740, EC 1.4.3.21). Catalysed by primary-amine oxidase: U5G49_002595.
  AMP <=> ADP. ATP + AMP <=> 2 ADP (R00127, EC 2.7.4.3). Catalysed by adenylate kinase: U5G49_001492.
  IMP <=> 1-(5'-Phosphoribosyl)-5-formamido-4-imidazolecarboxamide. IMP + H2O <=> 1-(5'-Phosphoribosyl)-5-formamido-4-imidazolecarboxamide (R01127, EC 3.5.4.10). Catalysed by phosphoribosylaminoimidazolecarboxamide formyltransferase / IMP cyclohydrolase: purH (U5G49_004363).
  IMP <=> Xanthosine 5'-phosphate. IMP + NAD+ + H2O <=> Xanthosine 5'-phosphate + NADH + H+ (R01130, EC 1.1.1.205). Catalysed by IMP dehydrogenase: guaB (U5G49_000472).
  Xanthosine 5'-phosphate <=> Xanthine. Xanthosine 5'-phosphate + Diphosphate <=> Xanthine + 5-Phospho-alpha-D-ribose 1-diphosphate (R02142, EC 2.4.2.22, 2.4.2.8). Catalysed by hypoxanthine phosphoribosyltransferase: hpt (U5G49_003983); xanthine phosphoribosyltransferase: gpt (U5G49_001563).
  Xanthosine 5'-phosphate <=> Xanthosine. Xanthosine 5'-phosphate + H2O <=> Xanthosine + Orthophosphate (R02719, EC 3.1.3.5). Catalysed by 5'/3'-nucleotidase: surE (U5G49_001660); 5'-nucleotidase / UDP-sugar diphosphatase: U5G49_003691.
  Xanthosine <=> Xanthine. Xanthosine + Orthophosphate <=> Xanthine + alpha-D-Ribose 1-phosphate (R02297, EC 2.4.2.1). Catalysed by purine-nucleoside phosphorylase: U5G49_004591.
  Sulfate <=> Adenylyl sulfate. ATP + Sulfate <=> Diphosphate + Adenylyl sulfate (R00529, EC 2.7.7.4). Catalysed by sulfate adenylyltransferase subunit 1: cysN (U5G49_000888); sulfate adenylyltransferase subunit 2: cysD (U5G49_000889).
  N-Acetylornithine <=> L-Ornithine. N-Acetylornithine + H2O <=> Acetate + L-Ornithine (R00669, EC 3.5.1.16). Catalysed by acetylornithine deacetylase: argE (U5G49_005928).
  Ethanol <=> Acetaldehyde. Ethanol + NADP+ <=> Acetaldehyde + NADPH + H+ (R00746, EC 1.1.1.2). Catalysed by alcohol dehydrogenase (NADP+): U5G49_002747.
  Ethanol <=> Acetaldehyde. Ethanol + NAD+ <=> Acetaldehyde + NADH + H+ (R00754, EC 1.1.1.1). Catalysed by alcohol dehydrogenase: U5G49_000971, U5G49_002362; S-(hydroxymethyl)glutathione dehydrogenase / alcohol dehydrogenase: U5G49_002100.
  5-Phosphoribosylamine <=> 5-Phospho-alpha-D-ribose 1-diphosphate. 5-Phosphoribosylamine + Diphosphate + L-Glutamate <=> L-Glutamine + 5-Phospho-alpha-D-ribose 1-diphosphate + H2O (R01072, EC 2.4.2.14). Catalysed by amidophosphoribosyltransferase: purF (U5G49_001222).
  L-Leucine <=> 4-Methyl-2-oxopentanoate. L-Leucine + 2-Oxoglutarate <=> 4-Methyl-2-oxopentanoate + L-Glutamate (R01090, EC 2.6.1.42). Catalysed by branched-chain amino acid aminotransferase: U5G49_000972, U5G49_002735.
  Butanoyl-CoA <=> Crotonoyl-CoA. Butanoyl-CoA + FAD <=> FADH2 + Crotonoyl-CoA (R01175, EC 1.3.8.7). Catalysed by acyl-CoA dehydrogenase: U5G49_004239, U5G49_006550.
  alpha-D-Glucose <=> beta-D-Glucose (R01602, EC 5.1.3.3). Catalysed by aldose 1-epimerase: U5G49_003850, U5G49_004253.
  beta-D-Glucose <=> beta-D-Glucose 6-phosphate. ATP + beta-D-Glucose <=> ADP + beta-D-Glucose 6-phosphate (R01600, EC 2.7.1.2). Catalysed by glucokinase: U5G49_004570.
  Apo-[acyl-carrier protein] <=> Acyl-carrier protein. CoA + Apo-[acyl-carrier protein] <=> Adenosine 3',5'-bisphosphate + Acyl-carrier protein (R01625, EC 2.7.8.7). Catalysed by holo-[acyl-carrier protein] synthase: acpS (U5G49_001180).
  alpha-D-Glucose <=> alpha-D-Glucose 6-phosphate. ATP + alpha-D-Glucose <=> ADP + alpha-D-Glucose 6-phosphate (R01786, EC 2.7.1.2). Catalysed by glucokinase: U5G49_004570.
  (S)-3-Hydroxybutanoyl-CoA <=> Acetoacetyl-CoA. (S)-3-Hydroxybutanoyl-CoA + NAD+ <=> Acetoacetyl-CoA + NADH + H+ (R01975, EC 1.1.1.35). Catalysed by 3-hydroxyacyl-CoA dehydrogenase / enoyl-CoA hydratase / 3-hydroxybutyryl-CoA epimerase: U5G49_000229.
  N-Acetylornithine <=> N-Acetyl-L-glutamate 5-semialdehyde. N-Acetylornithine + 2-Oxoglutarate <=> N-Acetyl-L-glutamate 5-semialdehyde + L-Glutamate (R02283, EC 2.6.1.11). Catalysed by acetylornithine/N-succinyldiaminopimelate aminotransferase: U5G49_000190.
  Prunasin <=> Mandelonitrile. Prunasin + H2O <=> Mandelonitrile + D-Glucose (R02558, EC 3.2.1.21). Catalysed by beta-glucosidase: U5G49_006159; beta-glucosidase: U5G49_003788.
  (R,R)-Butane-2,3-diol <=> (R)-Acetoin. (R,R)-Butane-2,3-diol + NAD+ <=> (R)-Acetoin + NADH + H+ (R02946, EC 1.1.1.4). Catalysed by meso-butanediol dehydrogenase / (S,S)-butanediol dehydrogenase / diacetyl reductase: U5G49_002277.
  Prunasin <=> Amygdalin. Prunasin + D-Glucose <=> Amygdalin + H2O (R02985, EC 3.2.1.21). Catalysed by beta-glucosidase: U5G49_006159; beta-glucosidase: U5G49_003788.
  (S)-3-Hydroxybutanoyl-CoA <=> Crotonoyl-CoA. (S)-3-Hydroxybutanoyl-CoA <=> Crotonoyl-CoA + H2O (R03026, EC 4.2.1.150, 4.2.1.17). Catalysed by enoyl-CoA hydratase: U5G49_004768; short-chain-enoyl-CoA hydratase: U5G49_001524, U5G49_006451; 3-hydroxyacyl-CoA dehydrogenase / enoyl-CoA hydratase / 3-hydroxybutyryl-CoA epimerase: U5G49_000229.
  (S)-2-Methylbutanoyl-CoA <=> 2-Methylbut-2-enoyl-CoA. (S)-2-Methylbutanoyl-CoA + Acceptor <=> 2-Methylbut-2-enoyl-CoA + Reduced acceptor (R03172, EC 1.3.8.7). Catalysed by acyl-CoA dehydrogenase: U5G49_004239, U5G49_006550.
  (S,S)-Butane-2,3-diol <=> (S)-Acetoin. (S,S)-Butane-2,3-diol + NAD+ <=> (S)-Acetoin + NADH + H+ (R03707, EC 1.1.1.76). Catalysed by meso-butanediol dehydrogenase / (S,S)-butanediol dehydrogenase / diacetyl reductase: U5G49_002277.
  5-Phosphoribosylamine <=> 5'-Phosphoribosylglycinamide. ATP + 5-Phosphoribosylamine + Glycine <=> ADP + Orthophosphate + 5'-Phosphoribosylglycinamide (R04144, EC 6.3.4.13). Catalysed by phosphoribosylamine---glycine ligase: purD (U5G49_000574).
  5'-Phosphoribosylglycinamide <=> 5'-Phosphoribosyl-N-formylglycinamide. 10-Formyltetrahydrofolate + 5'-Phosphoribosylglycinamide <=> Tetrahydrofolate + 5'-Phosphoribosyl-N-formylglycinamide (R04325, EC 2.1.2.2). Catalysed by phosphoribosylglycinamide formyltransferase 1: purN (U5G49_001282).
  5'-Phosphoribosyl-N-formylglycinamide <=> 2-(Formamido)-N1-(5'-phosphoribosyl)acetamidine. ATP + 5'-Phosphoribosyl-N-formylglycinamide + L-Glutamine + H2O <=> ADP + Orthophosphate + 2-(Formamido)-N1-(5'-phosphoribosyl)acetamidine + L-Glutamate (R04463, EC 6.3.5.3). Catalysed by phosphoribosylformylglycinamidine synthase subunit PurS: purS (U5G49_002156); phosphoribosylformylglycinamidine synthase subunit PurQ / glutaminase: purQ; phosphoribosylformylglycinamidine synthase subunit PurL: purL (U5G49_002163).
  2-(Formamido)-N1-(5'-phosphoribosyl)acetamidine <=> Aminoimidazole ribotide. ATP + 2-(Formamido)-N1-(5'-phosphoribosyl)acetamidine <=> ADP + Orthophosphate + Aminoimidazole ribotide (R04208, EC 6.3.3.1). Catalysed by phosphoribosylformylglycinamidine cyclo-ligase: purM (U5G49_001283).
  Aminoimidazole ribotide <=> 5-Carboxyamino-1-(5-phospho-D-ribosyl)imidazole. ATP + Aminoimidazole ribotide + HCO3- <=> ADP + Orthophosphate + 5-Carboxyamino-1-(5-phospho-D-ribosyl)imidazole (R07404, EC 6.3.4.18). Catalysed by 5-(carboxyamino)imidazole ribonucleotide synthase: U5G49_003660.
  5-Carboxyamino-1-(5-phospho-D-ribosyl)imidazole <=> 1-(5-Phospho-D-ribosyl)-5-amino-4-imidazolecarboxylate (R07405, EC 5.4.99.18). Catalysed by 5-(carboxyamino)imidazole ribonucleotide mutase: purE (U5G49_003659).
  1-(5-Phospho-D-ribosyl)-5-amino-4-imidazolecarboxylate <=> 1-(5'-Phosphoribosyl)-5-amino-4-(N-succinocarboxamide)-imidazole. ATP + 1-(5-Phospho-D-ribosyl)-5-amino-4-imidazolecarboxylate + L-Aspartate <=> ADP + Orthophosphate + 1-(5'-Phosphoribosyl)-5-amino-4-(N-succinocarboxamide)-imidazole (R04591, EC 6.3.2.6). Catalysed by phosphoribosylaminoimidazole-succinocarboxamide synthase: U5G49_002155, U5G49_003522.
  1-(5'-Phosphoribosyl)-5-amino-4-(N-succinocarboxamide)-imidazole <=> 1-(5'-Phosphoribosyl)-5-amino-4-imidazolecarboxamide. 1-(5'-Phosphoribosyl)-5-amino-4-(N-succinocarboxamide)-imidazole <=> Fumarate + 1-(5'-Phosphoribosyl)-5-amino-4-imidazolecarboxamide (R04559, EC 4.3.2.2). Catalysed by adenylosuccinate lyase: purB (U5G49_002150).
  1-(5'-Phosphoribosyl)-5-amino-4-imidazolecarboxamide <=> 1-(5'-Phosphoribosyl)-5-formamido-4-imidazolecarboxamide. 10-Formyltetrahydrofolate + 1-(5'-Phosphoribosyl)-5-amino-4-imidazolecarboxamide <=> Tetrahydrofolate + 1-(5'-Phosphoribosyl)-5-formamido-4-imidazolecarboxamide (R04560, EC 2.1.2.3). Catalysed by phosphoribosylaminoimidazolecarboxamide formyltransferase / IMP cyclohydrolase: purH.
  (2S,3S)-3-Hydroxy-2-methylbutanoyl-CoA <=> 2-Methylacetoacetyl-CoA. (2S,3S)-3-Hydroxy-2-methylbutanoyl-CoA + NAD+ <=> 2-Methylacetoacetyl-CoA + NADH + H+ (R04203, EC 1.1.1.35). Catalysed by 3-hydroxyacyl-CoA dehydrogenase / enoyl-CoA hydratase / 3-hydroxybutyryl-CoA epimerase: U5G49_000229.
  (2S,3S)-3-Hydroxy-2-methylbutanoyl-CoA <=> 2-Methylbut-2-enoyl-CoA. (2S,3S)-3-Hydroxy-2-methylbutanoyl-CoA <=> 2-Methylbut-2-enoyl-CoA + H2O (R04204, EC 4.2.1.17). Catalysed by enoyl-CoA hydratase: U5G49_004768; 3-hydroxyacyl-CoA dehydrogenase / enoyl-CoA hydratase / 3-hydroxybutyryl-CoA epimerase: U5G49_000229.
  2-Octaprenyl-6-methoxy-1,4-benzoquinone <=> 2-Octaprenyl-3-methyl-6-methoxy-1,4-benzoquinone. 2-Octaprenyl-6-methoxy-1,4-benzoquinone + S-Adenosyl-L-methionine <=> 2-Octaprenyl-3-methyl-6-methoxy-1,4-benzoquinone + S-Adenosyl-L-homocysteine (R04990). Catalysed by demethylmenaquinone methyltransferase / 2-methoxy-6-polyprenyl-1,4-benzoquinol methylase: ubiE.
  2-Octaprenyl-3-methyl-5-hydroxy-6-methoxy-1,4-benzoquinone <=> Ubiquinone-8. 2-Octaprenyl-3-methyl-5-hydroxy-6-methoxy-1,4-benzoquinone + S-Adenosyl-L-methionine <=> Ubiquinone-8 + S-Adenosyl-L-homocysteine (R05614, EC 2.1.1.64). Catalysed by 2-polyprenyl-6-hydroxyphenyl methylase / 3-demethylubiquinone-9 3-methyltransferase: ubiG.
  dTDP-6-deoxy-beta-L-talose <=> dTDP-L-rhamnose (R10279, EC 5.1.3.25). Catalysed by dTDP-L-rhamnose 4-epimerase: U5G49_000453.
  meso-2,3-Butanediol <=> (R)-Acetoin. meso-2,3-Butanediol + NAD+ <=> (R)-Acetoin + NADH + H+ (R10505, EC 1.1.1.-). Catalysed by meso-butanediol dehydrogenase / (S,S)-butanediol dehydrogenase / diacetyl reductase: U5G49_002277.
  UDP-glucose <=> D-Glucose 1-phosphate. UTP + D-Glucose 1-phosphate <=> Diphosphate + UDP-glucose (R00289, EC 2.7.7.9). Catalysed by UTP--glucose-1-phosphate uridylyltransferase: galU (U5G49_003697).
  D-Fructose <=> D-Fructose 6-phosphate. ATP + D-Fructose <=> ADP + D-Fructose 6-phosphate (R00760, EC 2.7.1.4). Catalysed by fructokinase: U5G49_000131.
  Sucrose <=> D-Fructose. Sucrose + H2O <=> D-Fructose + D-Glucose (R00801, EC 3.2.1.20). Catalysed by alpha-glucosidase: U5G49_000384, U5G49_003206.
  alpha,alpha'-Trehalose 6-phosphate <=> alpha,alpha-Trehalose. alpha,alpha'-Trehalose 6-phosphate + H2O <=> alpha,alpha-Trehalose + Orthophosphate (R02778, EC 3.1.3.12). Catalysed by trehalose 6-phosphate phosphatase: otsB (U5G49_006986).
  Links UDP-glucose and UDP-6-sulfoquinovose. UDP-glucose + Sulfite <=> UDP-6-sulfoquinovose + H2O (R05775, EC 3.13.1.1). Catalysed by UDP-sulfoquinovose synthase: U5G49_003587.
  Prephytoene diphosphate <=> all-trans-Phytoene + Diphosphate (R07270, EC 2.5.1.32). Catalysed by 15-cis-phytoene synthase: U5G49_001667.
  Enzyme N6-(dihydrolipoyl)lysine + NAD+ <=> Enzyme N6-(lipoyl)lysine + NADH + H+ (R07618, EC 1.8.1.4). Catalysed by dihydrolipoyl dehydrogenase: lpdA.

Other genes on the map:
  U5G49_003688: homospermidine synthase [K00808; EC 2.5.1.44]
  ppdK (U5G49_000697): pyruvate, phosphate dikinase [K01006; EC 2.7.9.1]
  plsX (U5G49_001321): phosphate acyltransferase PlsX [K03621; EC 2.3.1.274]
  U5G49_000283: L-iditol 2-dehydrogenase [K08261; EC 1.1.99.21, 1.1.99.22]

The pathway described above: Biosynthesis of secondary metabolites - Rhizobium indigoferae
KEGG pathway rif01110

Modules complete in this genome:
  Valine/isoleucine biosynthesis, pyruvate => valine / 2-oxobutanoate => isoleucine (M00019)
  Cysteine biosynthesis, serine => cysteine (M00021)
  Shikimate pathway, phosphoenolpyruvate + erythrose-4P => chorismate (M00022)
  Tryptophan biosynthesis, chorismate => tryptophan (M00023)
  Histidine biosynthesis, PRPP => histidine (M00026)
  Glyoxylate cycle (M00012)
  Threonine biosynthesis, aspartate => homoserine => threonine (M00018)
  Trehalose biosynthesis, D-glucose-1P => trehalose (M00565)
  Leucine biosynthesis, 2-oxoisovalerate => 2-oxoisocaproate (M00432)
  dTDP-L-Rha biosynthesis, Glc-1P => dTDP-L-Rha (M00793)

Related pathways:
  Glycolysis / Gluconeogenesis; Citrate cycle (TCA cycle); Pentose phosphate pathway; Ascorbate and aldarate metabolism; Mycolic acid biosynthesis; Ubiquinone and other terpenoid-quinone biosynthesis; Arginine biosynthesis; Purine metabolism; Alanine, aspartate and glutamate metabolism; Glycine, serine and threonine metabolism; Monobactam biosynthesis; Cysteine and methionine metabolism; Valine, leucine and isoleucine degradation; Valine, leucine and isoleucine biosynthesis; Lysine biosynthesis; Penicillin and cephalosporin biosynthesis; Carbapenem biosynthesis; Histidine metabolism; Tryptophan metabolism; Phenylalanine, tyrosine and tryptophan biosynthesis; Novobiocin biosynthesis; Phosphonate and phosphinate metabolism; Cyanoamino acid metabolism; Starch and sucrose metabolism; Streptomycin biosynthesis; Polyketide sugar unit biosynthesis; Acarbose and validamycin biosynthesis; Glycerophospholipid metabolism; Glyoxylate and dicarboxylate metabolism; Butanoate metabolism; Riboflavin metabolism; Pantothenate and CoA biosynthesis; Porphyrin metabolism; Terpenoid backbone biosynthesis; Carotenoid biosynthesis; Biosynthesis of various plant secondary metabolites
